SRR9222076.asm1 (Gibbons-Lab/2021_microbiome_course_data): Valine, leucine, and isoleucine metabolism
Organism: an organism or community that the file does not name
22 reactions and 10 genes.
The model file names no subsystems; reactions are grouped by the subsystem or pathway that their identifiers have in BiGG, VMH, KEGG or MetaCyc, so a group may be only a fragment of its pathway.

1. Acyl CoA dehydrogenase  isobutyryl CoA, EC 1.3.99.2
   2 Isobutyryl-CoA + O2 → 2 2-Methylprop-2-enoyl-CoA + 2 H2O  (cytosol)
   MetaNetX MNXR95362

2. 3-hydroxyisobutyrate dehydrogenase, EC 1.1.1.35
   3-Hydroxy-2-methylpropanoate + NAD+ → H+ + (S)-Methylmalonate semialdehyde + NADH  (cytosol)
   Genes: k141_122_39
   MetaNetX MNXR100633

3. L 3 aminoisobutyrate transaminase
   L-Alanine + (S)-Methylmalonate semialdehyde ⇌ L-3-Amino-isobutanoate + Pyruvate  (cytosol)

4. 2-aceto-2-hydroxybutanoate synthase, EC 2.2.1.6
   2-Oxobutanoate + H+ + Pyruvate → (S)-2-Aceto-2-hydroxybutanoate + CO2  (cytosol)
   Genes: k141_154_60 or k141_92_1
   Rhea 27654, 27655; KEGG R08648; MetaNetX MNXR95260

5. Ketol-acid reductoisomerase (2-Acetolactate), EC 1.1.1.86
   (S)-2-Aceto-2-hydroxybutanoate + H+ + NADPH ⇌ (R)-2,3-Dihydroxy-3-methylpentanoate + NADP+  (cytosol)
   Rhea 13493, 13494; MetaNetX MNXR100902

6. Dihydroxy-acid dehydratase (2,3-dihydroxy-3-methylpentanoate), EC 4.2.1.9
   (R)-2,3-Dihydroxy-3-methylpentanoate → (S)-3-Methyl-2-oxopentanoate + H2O  (cytosol)
   Rhea 27694, 27695; KEGG R05070; MetaNetX MNXR97359

7. Isoleucine transaminase, EC 2.6.1.42
   2-Oxoglutarate + L-Isoleucine ⇌ (S)-3-Methyl-2-oxopentanoate + L-Glutamate  (cytosol)
   Genes: k141_81_157
   Rhea 24801, 24802; KEGG R02199; MetaNetX MNXR96228

8. Leucine transaminase, EC 2.6.1.42, 2.6.1.6, 2.6.1.67
   2-Oxoglutarate + L-Leucine ⇌ 4-Methyl-2-oxopentanoate + L-Glutamate  (cytosol)
   Genes: k141_81_157
   Rhea 18321, 18322; KEGG R01090; MetaNetX MNXR96229

9. Valine transaminase, EC 2.6.1.42, 2.6.1.6
   2-Oxoglutarate + L-Valine ⇌ 3-Methyl-2-oxobutanoate + L-Glutamate  (cytosol)
   Genes: k141_81_157
   Rhea 24813, 24814; KEGG R01214; MetaNetX MNXR96230

10. 2-isopropylmalate synthase, EC 2.3.3.13
   3-Methyl-2-oxobutanoate + Acetyl-CoA + H2O → 3-Carboxy-3-hydroxy-4-methylpentanoate + CoA + H+  (cytosol)
   Rhea 21524, 21525; KEGG R01213; MetaNetX MNXR100879

11. 2-isopropylmalate hydratase, EC 4.2.1.33
   2-Isopropylmaleate + H2O ⇌ 3-Carboxy-3-hydroxy-4-methylpentanoate  (cytosol)
   Genes: k141_117_22
   Rhea 16293, 16294; KEGG R03968; MetaNetX MNXR100826

12. Valine-pyruvate aminotransferase, EC 2.6.1.66
   3-Methyl-2-oxobutanoate + L-Alanine ⇌ Pyruvate + L-Valine  (cytosol)
   Genes: k141_81_66
   Rhea 22912, 22913; KEGG R01215; MetaNetX MNXR105217

13. Acetolactate synthase, EC 2.2.1.6
   H+ + 2 Pyruvate → (S)-2-Acetolactate + CO2  (cytosol)
   Genes: k141_154_60 or k141_92_1
   Rhea 25249, 25250; KEGG R00226; MetaNetX MNXR95271

14. Ketol-acid reductoisomerase (2,3-dihydroxy-3-methylbutanoate), EC 1.1.1.383, 1.1.1.86
   (R)-2,3-Dihydroxy-3-methylbutanoate + NADP+ ⇌ (S)-2-Acetolactate + H+ + NADPH  (cytosol)
   Rhea 22068, 22069; KEGG R04439; MetaNetX MNXR97523

15. IBHH
   2 methylbutyraldehyde + NADH ⇌ H+ + Isobutanol + NAD+  (cytosol)
   Genes: k141_81_19

16. 3-isopropylmalate dehydrogenase, EC 1.1.1.85
   3-Carboxy-2-hydroxy-4-methylpentanoate + NAD+ → 3-Carboxy-4-methyl-2-oxopentanoate + H+ + NADH  (cytosol)
   Genes: k141_117_98
   Rhea 10892, 10893; KEGG R04426; MetaNetX MNXR100878

17. 2-Oxo-4-methyl-3-carboxypentanoate decarboxylation, EC 1.1.1.85
   3-Carboxy-4-methyl-2-oxopentanoate + H+ → 4-Methyl-2-oxopentanoate + CO2  (cytosol)
   Genes: k141_117_98 or k141_81_157 (can also be spontaneous)
   Rhea 25078, 25079; KEGG R01652; MetaNetX MNXR102180

18. 3-isopropylmalate dehydratase, EC 4.2.1.33
   3-Carboxy-2-hydroxy-4-methylpentanoate ⇌ 2-Isopropylmaleate + H2O  (cytosol)
   Genes: k141_117_22
   Rhea 10676, 10677; KEGG R04001; MetaNetX MNXR100827

19. Methylmalonate semialdehyde dehydrogenase, EC 1.2.1.27
   2-Methyl-3-oxopropanoate + CoA + NAD+ → CO2 + NADH + Propanoyl-CoA  (cytosol)
   Genes: k141_159_48
   KEGG R00922; MetaNetX MNXR101662

20. L-threonine deaminase, EC 4.3.1.19
   L-Threonine → 2-Oxobutanoate + Ammonium  (cytosol)
   Genes: k141_182_34 or k141_92_1
   Rhea 22108, 22109; KEGG R00996; MetaNetX MNXR104714

21. Isoleucine biosynthesi step i
   2-Oxobutanoate + Hydroxy ethyl Thiamin diphosphate → (S)-2-Aceto-2-hydroxybutanoate + Thiamine diphosphate  (cytosol)
   Genes: k141_154_60 or k141_92_1
   MetaNetX MNXR105294

22. Dihydroxy-acid dehydratase (2,3-dihydroxy-3-methylbutanoate), EC 4.2.1.9
   (R)-2,3-Dihydroxy-3-methylbutanoate → 3-Methyl-2-oxobutanoate + H2O  (cytosol)
   Rhea 24809, 24810; KEGG R04441; MetaNetX MNXR97358